Pseudomonas putida GB-1 SEED model (ModelSEED/ProjectNotebooks): Reactions with no subsystem (part 2 of 4)
Organism: Pseudomonas putida
677 reactions and 596 genes.

reaction | equation | compartment | EC | gene rule | PMID
Protein synthesis (B. subtilis) | 0.4928 L-Glutamate + 0.7723 Glycine + 0.5051 L-Alanine + 0.6114 L-Lysine + 0.2801 L-Aspartate + 0.3653 L-Arginine + 0.4928 L-Glutamine + 0.4091 L-Serine + 0.2145 L-Methionine + 0.1028 L-Tryptophan + 0.3329 L-Phenylalanine + 0.2097 L-Tyrosine + 0.1073 L-Cysteine + 0.6555 L-Leucine + 0.1546 L-Histidine + 0.3041 L-Proline + 0.2801 L-Asparagine + 0.5807 L-Valine + 0.3526 L-Threonine + 0.5107 L-Isoleucine ⇌ Protein | cytosol | - | (peg.1059 and peg.1062 and peg.1093 and peg.1138 and peg.1155 and peg.1476 and peg.1497 and peg.2 and peg.2856 and peg.3451 and peg.3452 and peg.3453 and peg.3454 and peg.3456 and peg.3580 and peg.3953 and peg.415 and peg.4177 and peg.4185 and peg.4287 and peg.4503 and peg.4504 and peg.4508 and peg.461 and peg.4679 and peg.469 and peg.470 and peg.471 and peg.474 and peg.475 and peg.478 and peg.479 and peg.480 and peg.481 and peg.4815 and peg.482 and peg.483 and peg.484 and peg.485 and peg.486 and peg.487 and peg.488 and peg.489 and peg.4899 and peg.490 and peg.4901 and peg.4902 and peg.491 and peg.492 and peg.493 and peg.494 and peg.495 and peg.496 and peg.497 and peg.498 and peg.500 and peg.501 and peg.502 and peg.504 and peg.5105 and peg.5107 and peg.5297 and peg.5298 and peg.641 and peg.644 and peg.714 and peg.715 and peg.76 and peg.77 and peg.83 and peg.891 and peg.931 and peg.932 and peg.933 and peg.977) or (peg.1059 and peg.1062 and peg.1093 and peg.1155 and peg.1476 and peg.1497 and peg.193 and peg.2 and peg.2856 and peg.3451 and peg.3452 and peg.3453 and peg.3454 and peg.3456 and peg.3580 and peg.3953 and peg.415 and peg.4177 and peg.4185 and peg.4287 and peg.4503 and peg.4504 and peg.4508 and peg.461 and peg.4679 and peg.469 and peg.470 and peg.471 and peg.474 and peg.475 and peg.478 and peg.479 and peg.480 and peg.481 and peg.4815 and peg.482 and peg.483 and peg.484 and peg.485 and peg.486 and peg.487 and peg.488 and peg.489 and peg.4899 and peg.490 and peg.4901 and peg.4902 and peg.491 and peg.492 and peg.493 and peg.494 and peg.495 and peg.496 and peg.497 and peg.498 and peg.500 and peg.501 and peg.502 and peg.504 and peg.5105 and peg.5107 and peg.5297 and peg.5298 and peg.641 and peg.644 and peg.714 and peg.715 and peg.76 and peg.77 and peg.83 and peg.891 and peg.931 and peg.932 and peg.933 and peg.977) or (peg.1059 and peg.1062 and peg.1093 and peg.1155 and peg.1476 and peg.1497 and peg.2 and peg.2068 and peg.2070 and peg.2856 and peg.3451 and peg.3452 and peg.3453 and peg.3454 and peg.3456 and peg.3580 and peg.3953 and peg.415 and peg.4177 and peg.4185 and peg.4287 and peg.4503 and peg.4504 and peg.4508 and peg.461 and peg.4679 and peg.469 and peg.470 and peg.471 and peg.474 and peg.475 and peg.478 and peg.479 and peg.480 and peg.481 and peg.4815 and peg.482 and peg.483 and peg.484 and peg.485 and peg.486 and peg.487 and peg.488 and peg.489 and peg.4899 and peg.490 and peg.4901 and peg.4902 and peg.491 and peg.492 and peg.493 and peg.494 and peg.495 and peg.496 and peg.497 and peg.498 and peg.500 and peg.501 and peg.502 and peg.504 and peg.5105 and peg.5107 and peg.5297 and peg.5298 and peg.641 and peg.644 and peg.714 and peg.715 and peg.76 and peg.77 and peg.83 and peg.891 and peg.931 and peg.932 and peg.933 and peg.977) or (peg.1059 and peg.1062 and peg.1093 and peg.1155 and peg.1476 and peg.1497 and peg.2 and peg.2856 and peg.3451 and peg.3452 and peg.3453 and peg.3454 and peg.3456 and peg.3580 and peg.3953 and peg.415 and peg.4177 and peg.4185 and peg.4287 and peg.4503 and peg.4504 and peg.4508 and peg.461 and peg.4632 and peg.4679 and peg.469 and peg.470 and peg.471 and peg.474 and peg.475 and peg.478 and peg.479 and peg.480 and peg.481 and peg.4815 and peg.482 and peg.483 and peg.484 and peg.485 and peg.486 and peg.487 and peg.488 and peg.489 and peg.4899 and peg.490 and peg.4901 and peg.4902 and peg.491 and peg.492 and peg.493 and peg.494 and peg.495 and peg.496 and peg.497 and peg.498 and peg.500 and peg.501 and peg.502 and peg.504 and peg.5105 and peg.5107 and peg.5297 and peg.5298 and peg.641 and peg.644 and peg.714 and peg.715 and peg.76 and peg.77 and peg.83 and peg.891 and peg.931 and peg.932 and peg.933 and peg.977) or (peg.1059 and peg.1062 and peg.1093 and peg.1155 and peg.1476 and peg.1497 and peg.2 and peg.2856 and peg.3451 and peg.3452 and peg.3453 and peg.3454 and peg.3456 and peg.3580 and peg.3953 and peg.415 and peg.4177 and peg.4185 and peg.4287 and peg.4503 and peg.4504 and peg.4508 and peg.461 and peg.4679 and peg.469 and peg.470 and peg.471 and peg.474 and peg.475 and peg.478 and peg.479 and peg.480 and peg.481 and peg.4815 and peg.482 and peg.483 and peg.484 and peg.485 and peg.486 and peg.487 and peg.488 and peg.489 and peg.4899 and peg.490 and peg.4901 and peg.4902 and peg.491 and peg.492 and peg.493 and peg.494 and peg.495 and peg.496 and peg.497 and peg.498 and peg.500 and peg.501 and peg.502 and peg.504 and peg.5105 and peg.5107 and peg.5297 and peg.5298 and peg.641 and peg.644 and peg.714 and peg.715 and peg.76 and peg.765 and peg.77 and peg.83 and peg.891 and peg.931 and peg.932 and peg.933 and peg.977) | -
aminopeptidase | H2O + Ala-His ⇌ L-Alanine + L-Histidine | cytosol | 3.4.11.2 | (peg.1137) or (peg.1292) or (peg.1538) or (peg.980) | -
aminopeptidase | H2O + Ala-Gln ⇌ L-Alanine + L-Glutamine | cytosol | 3.4.11.2 | (peg.1137) or (peg.1292) or (peg.1538) or (peg.980) | -
aminopeptidase | H2O + ala-L-glu-L ⇌ L-Glutamate + L-Alanine | cytosol | - | (peg.1137) or (peg.1292) or (peg.1538) or (peg.980) | -
GLUt4i | L-Glutamate [extracellular] + Na+ [extracellular] ⇌ L-Glutamate [cytosol] + Na+ [cytosol] | several | - | (peg.5149) or (peg.989) | -
aminopeptidase | H2O + gly-glu-L ⇌ L-Glutamate + Glycine | cytosol | - | (peg.1137) or (peg.1292) or (peg.1538) or (peg.980) | -
4-Aminobutanoate:2-oxoglutarate aminotransferase | 2-Oxoglutarate + GABA ⇌ L-Glutamate + 4-Oxobutanoate | cytosol | 2.6.1.19 | peg.235 | -
glutathione hydralase (periplasmic) | H2O + GSH ⇌ L-Glutamate + Cys-Gly | cytosol | 2.3.2.2 | (peg.2372) or (peg.4624) | -
(5-Glutamyl)-peptide:amino-acid 5-glutamyltransferase | L-Glutamate + L-3-Cyanoalanine ⇌ H2O + gamma-Glutamyl-beta-cyanoalanine | cytosol | 2.3.2.2 | (peg.2372) or (peg.4624) | -
(5-Glutamyl)-peptide:amino-acid 5-glutamyltransferase | L-Glutamate + H+ + L-3-Cyanoalanine → H2O + CO2 + gamma-Glutamyl-3-aminopropiononitrile | cytosol | 2.3.2.2 | (peg.2372) or (peg.4624) | -
4-Hydroxy-L-glutamate:2-oxoglutarate aminotransferase | 2-Oxoglutarate + 4-Hydroxy-L-glutamate ⇌ L-Glutamate + 4-Hydroxy-2-oxoglutarate | cytosol | 2.6.1.23 | (peg.3254) or (peg.4276) | -
10-Formyltetrahydrofolate:L-glutamate ligase (ADP-forming) | ATP + L-Glutamate + 10-Formyltetrahydrofolate → ADP + Phosphate + H+ + 10-Formyl-THF-L-glutamate | cytosol | 6.3.2.12 | peg.1520 | -
membrane alanyl aminopeptidase | H2O + Cys-Gly ⇌ Glycine + L-Cysteine | cytosol | 3.4.11.2 | (peg.1137) or (peg.1292) or (peg.1538) or (peg.980) | -
Gly-Phe aminopeptidase | H2O + Gly-Phe ⇌ Glycine + L-Phenylalanine | cytosol | 3.4.11.2 | (peg.1137) or (peg.1292) or (peg.1538) or (peg.980) | -
aminopeptidase | H2O + gly-asp-L ⇌ Glycine + L-Aspartate | cytosol | 3.4.11.2 | (peg.1137) or (peg.1292) or (peg.1538) or (peg.980) | -
Gly-Cys aminopeptidase | H2O + Gly-Cys ⇌ Glycine + L-Cysteine | cytosol | 3.4.11.2 | (peg.1137) or (peg.1292) or (peg.1538) or (peg.980) | -
aminopeptidase | H2O + gly-asn-L ⇌ Glycine + L-Asparagine | cytosol | 3.4.11.2 | (peg.1137) or (peg.1292) or (peg.1538) or (peg.980) | -
Gly-Try aminopeptidase | H2O + Gly-Tyr ⇌ Glycine + L-Tyrosine | cytosol | 3.4.11.2 | (peg.1137) or (peg.1292) or (peg.1538) or (peg.980) | -
aldehyde dehydrogenase (aminoacetaldehyde, NAD) | H2O + NAD + Aminoacetaldehyde ⇌ NADH + Glycine + 2 H+ | cytosol | - | (peg.1856) or (peg.2247) or (peg.2457) or (peg.3099) or (peg.3225) or (peg.4083) or (peg.5138) or (peg.5295) or (peg.585) | -
glycine transport in/out via proton symport | Glycine [extracellular] + H+ [extracellular] ⇌ Glycine [cytosol] + H+ [cytosol] | several | 2.A.3.1.- | (peg.2180) or (peg.2185) or (peg.2377) or (peg.3074) or (peg.4325) or (peg.4864) | -
Gly-Leu aminopeptidase | H2O + Gly-Leu ⇌ Glycine + L-Leucine | cytosol | 3.4.11.2 | (peg.1137) or (peg.1292) or (peg.1538) or (peg.980) | -
aminopeptidase | H2O + Gly-Met ⇌ Glycine + L-Methionine | cytosol | 3.4.11.2 | (peg.1137) or (peg.1292) or (peg.1538) or (peg.980) | -
aminopeptidase | H2O + L-alanylglycine ⇌ Glycine + L-Alanine | cytosol | 3.4.13.18 | (peg.1137) or (peg.1292) or (peg.1538) or (peg.980) | -
aminopeptidase | H2O + Gly-Gln ⇌ Glycine + L-Glutamine | cytosol | 3.4.13.18 | (peg.1137) or (peg.1292) or (peg.1538) or (peg.980) | -
Aminoacetic acid:oxygen oxidoreductase (deaminating) | H2O + O2 + Glycine → NH3 + H2O2 + Glyoxalate | cytosol | 1.4.3.3 | peg.653 | -
aldehyde dehydrogenase (glyoxylate, NAD) | H2O + NAD + Glyoxalate ⇌ NADH + 2 H+ + Oxalate | cytosol | - | (peg.1856) or (peg.2247) or (peg.2457) or (peg.3099) or (peg.3225) or (peg.4083) or (peg.5138) or (peg.5295) or (peg.585) | -
Glycolate oxidase | Glycolate + Ubiquinone-8 ⇌ Glyoxalate + Ubiquinol-8 | cytosol | - | peg.2142 and peg.2143 and peg.2144 | -
Glyoxylate carboxy-lyase (dimerizing) | 2 Glyoxalate + H+ → CO2 + Tartronate semialdehyde | cytosol | 4.1.1.47 | peg.3836 | -
(R)-Glycerate:NADP+ oxidoreductase | NADP + Glycerate ⇌ NADPH + H+ + Tartronate semialdehyde | cytosol | 1.1.1.60 | peg.3838 | -
Hydroxypyruvate ketol-isomerase | Hydroxypyruvate ⇌ Tartronate semialdehyde | cytosol | 5.3.1.22 | peg.3837 | -
Carbon-dioxide:L-glutamine amido-ligase (ADP-forming, | H2O + 2 ATP + L-Glutamine + H2CO3 → 2 ADP + Phosphate + L-Glutamate + H+ + Carbamoylphosphate | cytosol | 6.3.5.5 | peg.4694 and peg.4695 | -
Carbamoyl-phosphate:L-aspartate carbamoyltransferase | L-Aspartate + Carbamoylphosphate → Phosphate + 2 H+ + N-Carbamoyl-L-aspartate | cytosol | 2.1.3.2 | peg.5016 | -
(S)-Dihydroorotate amidohydrolase | H2O + S-Dihydroorotate ⇌ H+ + N-Carbamoyl-L-aspartate | cytosol | 3.5.2.3 | (peg.1754) or (peg.4298) or (peg.5017) | -
UDP-N-acetylmuramate:L-alanine ligase (ADP-forming) | ATP + L-Alanine + UDP-MurNAc → ADP + Phosphate + H+ + UDP-N-acetylmuramoyl-L-alanine | cytosol | 6.3.2.8 | peg.4481 | -
UDP-N-acetylmuramoyl-L-alanine:D-glutamate ligase(ADP-forming) | ATP + D-Glutamate + UDP-N-acetylmuramoyl-L-alanine → ADP + Phosphate + H+ + UDP-N-acetylmuramoyl-L-alanyl-D-glutamate | cytosol | 6.3.2.9 | peg.4484 | -
aminopeptidase | H2O + Ala-Leu ⇌ L-Alanine + L-Leucine | cytosol | 3.4.11.2 | (peg.1137) or (peg.1292) or (peg.1538) or (peg.980) | -
aminopeptidase | H2O + ala-L-asp-L ⇌ L-Alanine + L-Aspartate | cytosol | 3.4.11.2 | (peg.1137) or (peg.1292) or (peg.1538) or (peg.980) | -
L-Aspartic acid:oxygen oxidoreductase (deaminating) | H2O + O2 + L-Aspartate → NH3 + H2O2 + Oxaloacetate | cytosol | 1.4.3.2 | (peg.4353) or (peg.4357) | -
Branched chain amino acid:H+ symporter (Leucine) | H+ [extracellular] + L-Leucine [extracellular] ⇌ H+ [cytosol] + L-Leucine [cytosol] | several | - | peg.3729 | -
L-methionine:oxidized-thioredoxin S-oxidoreductase | H2O + L-Methionine + trdox ⇌ L-Methionine S-oxide + trdrd | cytosol | 1.8.4.13 | peg.359 | -
2'-Deoxycytidine diphosphate:oxidized-thioredoxin 2'-oxidoreductase | CDP + trdrd → H2O + dCDP + trdox | cytosol | 1.17.4.1 | peg.4208 and peg.4210 | -
Ribonucleotide reductase: GDP | GDP + trdrd → H2O + dGDP + trdox | cytosol | 1.17.4.1 | peg.4208 and peg.4210 | -
ATP:nucleoside-diphosphate phosphatransferase | ATP + dGDP ⇌ ADP + dGTP | cytosol | 2.7.4.6 | peg.886 | -
DNA synthesis | 0.884 dATP + 0.6692 dGTP + 0.6684 dCTP + 0.8807 TTP ⇌ 3.1023 PPi + DNA | cytosol | - | (peg.1153 and peg.1257 and peg.1349 and peg.1485 and peg.1666 and peg.3808 and peg.3977 and peg.3978 and peg.4128 and peg.414 and peg.4817 and peg.4933 and peg.4936 and peg.4985 and peg.509 and peg.5106) or (peg.1153 and peg.1257 and peg.1349 and peg.1485 and peg.1666 and peg.3808 and peg.3977 and peg.3978 and peg.414 and peg.4817 and peg.4933 and peg.4936 and peg.4985 and peg.509 and peg.5106 and peg.5366) or (peg.1257 and peg.1349 and peg.1485 and peg.1666 and peg.1708 and peg.3808 and peg.3977 and peg.3978 and peg.4128 and peg.414 and peg.4817 and peg.4933 and peg.4936 and peg.4985 and peg.509 and peg.5106) or (peg.1257 and peg.1349 and peg.1485 and peg.1666 and peg.1708 and peg.3808 and peg.3977 and peg.3978 and peg.414 and peg.4817 and peg.4933 and peg.4936 and peg.4985 and peg.509 and peg.5106 and peg.5366) or (peg.1257 and peg.1349 and peg.1485 and peg.1666 and peg.2719 and peg.3808 and peg.3977 and peg.3978 and peg.4128 and peg.414 and peg.4817 and peg.4933 and peg.4936 and peg.4985 and peg.509 and peg.5106) or (peg.1257 and peg.1349 and peg.1485 and peg.1666 and peg.2719 and peg.3808 and peg.3977 and peg.3978 and peg.414 and peg.4817 and peg.4933 and peg.4936 and peg.4985 and peg.509 and peg.5106 and peg.5366) or (peg.1257 and peg.1349 and peg.1485 and peg.1666 and peg.3808 and peg.3977 and peg.3978 and peg.4128 and peg.414 and peg.4751 and peg.4817 and peg.4933 and peg.4936 and peg.4985 and peg.509 and peg.5106) or (peg.1257 and peg.1349 and peg.1485 and peg.1666 and peg.3808 and peg.3977 and peg.3978 and peg.414 and peg.4751 and peg.4817 and peg.4933 and peg.4936 and peg.4985 and peg.509 and peg.5106 and peg.5366) | -
Ribonucleotide reductase: ADP | ADP + trdrd → H2O + dADP + trdox | cytosol | 1.17.4.1 | peg.4208 and peg.4210 | -
guanylate kinase (GMP:dATP) | dATP + GMP ⇌ GDP + dADP | cytosol | 2.7.4.8 | (peg.3948) or (peg.5309) | -
ATP:nucleoside-diphosphate phosphatransferase | ATP + dADP ⇌ ADP + dATP | cytosol | 2.7.4.6 | peg.886 | -
2'-Deoxyuridine 5'-diphosphate:oxidized-thioredoxin | UDP + trdrd → H2O + dUDP + trdox | cytosol | 1.17.4.1 | peg.4208 and peg.4210 | -
ATP:dTMP phosphotransferase | ATP + dUMP ⇌ ADP + dUDP | cytosol | 2.7.4.4 | peg.1140 | -
hydrogen peroxide reductase (thioredoxin) | H2O2 + trdrd → 2 H2O + trdox | cytosol | 1.11.1.- | (peg.1239) or (peg.1341) or (peg.5087) or (peg.5242) | -
thiazole phosphate synthesis | ATP + L-Tyrosine + L-Cysteine + 1-deoxy-D-xylulose5-phosphate → H2O + CO2 + PPi + AMP + L-Alanine + 4-Methyl-5--2-phosphoethyl-thiazole + 4-Hydroxy-benzylalcohol | cytosol | - | (peg.1130 and peg.5065 and peg.5122 and peg.5123) or (peg.2065 and peg.5065 and peg.5122 and peg.5123) or (peg.5065 and peg.5122 and peg.5123 and peg.879) | -
TYRt6 | H+ [extracellular] + L-Tyrosine [extracellular] ⇌ H+ [cytosol] + L-Tyrosine [cytosol] | several | 2.A.3.1.- | (peg.3975) or (peg.927) | -
PHEt6 | L-Phenylalanine [extracellular] + H+ [extracellular] ⇌ L-Phenylalanine [cytosol] + H+ [cytosol] | several | 2.A.3.1.- | (peg.3975) or (peg.927) | -
HISt2 | H+ [extracellular] + L-Histidine [extracellular] ⇌ H+ [cytosol] + L-Histidine [cytosol] | several | - | (peg.3348) or (peg.5049) | -
2-Phosphonoacetaldehyde phosphonohydrolase | H2O + Phosphonoacetaldehyde → Phosphate + Acetaldehyde | cytosol | 3.11.1.1 | (peg.1820) or (peg.3237) | -
Acetoin dehydrogenase | NAD + CoA + ACTN ⇌ NADH + Acetyl-CoA + H+ + Acetaldehyde | cytosol | 2.3.1.190 | peg.593 and peg.594 and peg.595 | -
D-fructose transport via PEP:Pyr PTS | Phosphoenolpyruvate [cytosol] + D-Fructose [extracellular] ⇌ Pyruvate [cytosol] + D-fructose-1-phosphate [cytosol] | several | 2.7.1.69 | peg.821 and peg.823 | -
D-Amino acid dehydrogenase | H2O + FAD + D-Alanine ⇌ NH3 + Pyruvate + FADH2 | cytosol | 1.4.99.1 | (peg.2305) or (peg.3851) or (peg.5287) | -
Glycolate oxidase | Glycolate + Menaquinone 8 → Glyoxalate + Menaquinol 8 | cytosol | - | peg.2142 and peg.2143 and peg.2144 | -
glycerol-3-phosphate dehydrogenase (menaquinone-8) | Glycerol-3-phosphate + Menaquinone 8 → Glycerone-phosphate + Menaquinol 8 | cytosol | 1.1.99.5 | peg.4311 | -
dihydroorotic acid (menaquinone-8) | S-Dihydroorotate + Menaquinone 8 → Orotate + Menaquinol 8 | cytosol | 1.3.3.1 | (peg.1595) or (peg.1756 and peg.1757) | -
Orotidine-5'-phosphate:pyrophosphate phosphoribosyltransferase | PRPP + Orotate → PPi + Orotidylic acid | cytosol | 2.4.2.10 | peg.5305 | -
Orotidine-5'-phosphate carboxy-lyase | H+ + Orotidylic acid → CO2 + UMP | cytosol | 4.1.1.23 | peg.1385 | -
UDPMurAc(oyl-L-Ala-D-gamma-Glu-L-Lys-D-Ala-D-Ala):undecaprenyl- | Undecaprenylphosphate + UDP-N-acetylmuramoyl-L-alanyl-D-glutamyl-6-carboxy-L-lysyl-D-alanyl- D-alanine ⇌ UMP + Undecaprenyl-diphospho-N-acetylmuramoyl-L-alanyl-D-glutamyl-meso-2-6-diaminopimeloyl-D-alanyl-D-alanine | cytosol | 2.7.8.13 | peg.4485 | -
ATP:nucleoside-phosphate phosphotransferase | ATP + UMP ⇌ ADP + UDP | cytosol | 2.7.4.4 | peg.1140 | -
UDPMurAc(oyl-L-Ala-D-gamma-Glu-L-Lys-D-Ala-D-Ala):undecaprenyl- | Undecaprenylphosphate + UDPMurAc(oyl-L-Ala-D-gamma-Glu-L-Lys-D-Ala-D-Ala) ⇌ UMP + MurAc(oyl-L-Ala-D-gamma-Glu-L-Lys-D-Ala-D-Ala)-diphospho- undecaprenol | cytosol | 2.7.8.13 | peg.4485 | -
UDP-N-acetylglucosamine:undecaprenylphosphate N-acetylglucosamine -1-phosphate transferase | UDP-N-acetylglucosamine + Undecaprenylphosphate ⇌ UMP + Undecaprenyl diphospho N-acetyl-glucosamine | cytosol | 2.7.8.33 | peg.1369 | -
UDP-N-acetylglucosamine-N-acetylmuramyl-(pentapeptide)pyrophosphoryl-undecaprenol N-acetylglucosamine transferase | UDP-N-acetylglucosamine + MurAc(oyl-L-Ala-D-gamma-Glu-L-Lys-D-Ala-D-Ala)-diphospho- undecaprenol ⇌ UDP + Undecaprenyl-diphospho-N-acetylmuramoyl-(N-acetylglucosamine)-L-alanyl-gamma-D-glutamyl-L-lysyl-D-alanyl-D-alanine | cytosol | 2.4.1.227 | peg.4482 | -
Undecaprenyl-diphospho-N-acetylmuramoyl-(N-acetylglucosamine)- | ATP + NH3 + Undecaprenyl-diphospho-N-acetylmuramoyl-(N-acetylglucosamine)-L-alanyl-gamma-D-glutamyl-L-lysyl-D-alanyl-D-alanine → ADP + Phosphate + H+ + Undecaprenyl-diphospho-N-acetylmuramoyl-(N-acetylglucosamine)-L-alanyl-D-isoglutaminyl-L-lysyl-D-alanyl-D-alanine | cytosol | 6.3.1.2 | (peg.2232) or (peg.5066) | -
UDP-N-acetylglucosamine-N-acetylmuramyl-(pentapeptide)pyrophosphoryl-undecaprenol N-acetylglucosamine transferase | UDP-N-acetylglucosamine + Undecaprenyl-diphospho-N-acetylmuramoyl-L-alanyl-D-glutamyl-meso-2-6-diaminopimeloyl-D-alanyl-D-alanine ⇌ UDP + Undecaprenyl-diphospho-N-acetylmuramoyl--N-acetylglucosamine-L-ala-D-glu-meso-2-6-diaminopimeloyl-D-ala-D-ala | cytosol | 2.4.1.227 | peg.4482 | -
Undecaprenyl-diphospho-N-acetylmuramoyl-(N-acetylglucosamine)- | ATP + NH3 + Undecaprenyl-diphospho-N-acetylmuramoyl--N-acetylglucosamine-L-ala-D-glu-meso-2-6-diaminopimeloyl-D-ala-D-ala → ADP + Phosphate + H+ + Undecaprenyl-diphospho-N-acetylmuramoyl-(N-acetylglucosamine)-L-alanyl-D-glutaminyl-meso-2,6-diaminopimeloyl-D-alanyl-D-alanine | cytosol | 6.3.1.2 | (peg.2232) or (peg.5066) | -
NADH dehydrogenase (demethylmenaquinone-8 & 0 protons) | NADH + H+ + 2-Demethylmenaquinone 8 → NAD + 2-Demethylmenaquinol 8 | cytosol | 1.6.5.3 | (peg.2254) or (peg.2892) or (peg.667) | -
Glycolate oxidase | Glycolate + 2-Demethylmenaquinone 8 → Glyoxalate + 2-Demethylmenaquinol 8 | cytosol | - | peg.2142 and peg.2143 and peg.2144 | -
S-adenosylmethione:2-demethylmenaquinone methyltransferase | S-Adenosyl-L-methionine + 2-Demethylmenaquinone 8 → S-Adenosyl-homocysteine + H+ + Menaquinone 8 | cytosol | - | peg.5029 | -
Methyltransferase | S-Adenosyl-homocysteine + H+ + 5-Methyltetrahydropteroyltri-L-glutamate ⇌ S-Adenosyl-L-methionine + Tetrahydropteroyltri-L-glutamate | cytosol | 2.1.1.- | (peg.3066) or (peg.4601) | -
Biotin synthase | S-Adenosyl-L-methionine + S + Dethiobiotin → L-Methionine + H+ + BIOT + 5'-Deoxyadenosine | cytosol | 2.8.1.6 | peg.387 | -
3-demethylubiquinone-9 3-o-methyltransferase | S-Adenosyl-L-methionine + 2-Octaprenyl-3-methyl-5-hydroxy-6-methoxy-1,4-benzoquinone ⇌ S-Adenosyl-homocysteine + Ubiquinone-8 | cytosol | 2.1.1.64 | (peg.1347) or (peg.618) | -
Phosphatidylglycerol synthase (n-C18:1) | Glycerol-3-phosphate + CDP-1,2-dioctadec-11-enoylglycerol ⇌ CMP + Phosphatidylglycerophosphate dioctadec-11-enoyl | cytosol | 2.7.8.5 | peg.3645 | -
phosphatidylglycerol phosphate phosphatase (n-C18:1) | H2O + Phosphatidylglycerophosphate dioctadec-11-enoyl → Phosphate + H+ + Phosphatidylglycerol dioctadec-11-enoyl | cytosol | 3.1.3.27 | peg.561 | -
Lysophospholipase L2 (2-acylglycerophosphotidate, n-C12:0) | H2O + 2-dodecanoyl-sn-glycerol 3-phosphate ⇌ H+ + Glycerol-3-phosphate + ddca | cytosol | 3.1.1.5 | (peg.4032) or (peg.5180) | -
glycerol-3-phosphate acyltransferase (C16:1) | Glycerol-3-phosphate + Hexadecenoyl-ACP → ACP + 1-hexadec-9-enoyl-sn-glycerol 3-phosphate | cytosol | 2.3.1.15 | (peg.1118) or (peg.1477 and peg.417) | -
1-hexadec-7-enoyl-sn-glycerol 3-phosphate O-acyltransferase (n-C16:1) | Hexadecenoyl-ACP + 1-hexadec-9-enoyl-sn-glycerol 3-phosphate → ACP + 1,2-dihexadec-9-enoyl-sn-glycerol 3-phosphate | cytosol | 2.3.1.51 | (peg.1413) or (peg.4437) or (peg.74) | -
diacylglycerol kinase (n-C16:1) | ATP + 1,2-Diacyl-sn-glycerol dihexadec-9-enoyl ⇌ ADP + 1,2-dihexadec-9-enoyl-sn-glycerol 3-phosphate | cytosol | 2.7.1.107 | peg.1229 | -
CDP-diacylglycerol synthetase (n-C16:1) | CTP + 1,2-dihexadec-9-enoyl-sn-glycerol 3-phosphate ⇌ PPi + CDP-1,2-dihexadec-9-enoylglycerol | cytosol | 2.7.7.41 | peg.1143 | -
Phosphatidylserine syntase (n-C16:1) | L-Serine + CDP-1,2-dihexadec-9-enoylglycerol → CMP + H+ + phosphatidylserine dihexadec-9-enoyl | cytosol | 2.7.8.8 | peg.4645 | -
Phosphatidylserine decarboxylase (n-C16:1) | 2 H+ + phosphatidylserine dihexadec-9-enoyl ⇌ CO2 + phosphatidylethanolamine dihexadec-9enoyl | cytosol | 4.1.1.65 | peg.4929 | -
Lysophospholipase L2 (2-acylglycerophosphotidate, n-C16:1) | H2O + 2-hexadec-9-enoyl-sn-glycerol 3-phosphate ⇌ H+ + Glycerol-3-phosphate + hexadecenoate | cytosol | 3.1.1.5 | (peg.4032) or (peg.5180) | -
Lysophospholipase L1 (2-acylglycerophosphotidate, n-C18:1) (periplasm) | H2O + 1-octadec-11-enoyl-sn-glycerol 3-phosphate ⇌ H+ + Glycerol-3-phosphate + octadecenoate | cytosol | 3.1.1.5 | (peg.4032) or (peg.5180) | -
glycerol-3-phosphate acyltransferase (C18:1) | Glycerol-3-phosphate + Octadecenoyl-ACP → ACP + 1-octadec-11-enoyl-sn-glycerol 3-phosphate | cytosol | 2.3.1.15 | (peg.1118) or (peg.1477 and peg.417) | -
1-octadec-7-enoyl-sn-glycerol 3-phosphate O-acyltransferase (n-C18:1) | Octadecenoyl-ACP + 1-octadec-11-enoyl-sn-glycerol 3-phosphate → ACP + 1,2-dioctadec-11-enoyl-sn-glycerol 3-phosphate | cytosol | 2.3.1.51 | (peg.1413) or (peg.4437) or (peg.74) | -
CDP-diacylglycerol synthetase (n-C18:1) | CTP + 1,2-dioctadec-11-enoyl-sn-glycerol 3-phosphate ⇌ PPi + CDP-1,2-dioctadec-11-enoylglycerol | cytosol | 2.7.7.41 | peg.1143 | -
Phosphatidylserine syntase (n-C18:1) | L-Serine + CDP-1,2-dioctadec-11-enoylglycerol → CMP + H+ + phosphatidylserine dioctadec-11-enoyl | cytosol | 2.7.8.8 | peg.4645 | -
Phosphatidylserine decarboxylase (n-C18:1) | 2 H+ + phosphatidylserine dioctadec-11-enoyl ⇌ CO2 + phosphatidylethanolamine dioctadec-11-enoyl | cytosol | 4.1.1.65 | peg.4929 | -
diacylglycerol kinase (n-C18:1) | ATP + 1,2-Diacyl-sn-glycerol dioctadec-11-enoyl ⇌ ADP + 1,2-dioctadec-11-enoyl-sn-glycerol 3-phosphate | cytosol | 2.7.1.107 | peg.1229 | -
Lysophospholipase L1 (2-acylglycerophosphoglycerol, n-C18:1) (periplasm) | H2O + 1-Acyl-sn-glycero-3-phosphoglycerol octadec-11-enoyl ⇌ H+ + Glycerophosphoglycerol + octadecenoate | cytosol | 3.1.1.5 | (peg.4032) or (peg.5180) | -
Lysophospholipase L1 (2-acylglycerophosphoglycerol, n-C16:1) (periplasm) | H2O + 1-Acyl-sn-glycero-3-phosphoglycerol hexadec-9-enoyl ⇌ H+ + Glycerophosphoglycerol + hexadecenoate | cytosol | 3.1.1.5 | (peg.4032) or (peg.5180) | -
Lysophospholipase L2 (2-acylglycerophosphoglycerol, n-C12:0) | H2O + 2-Acyl-sn-glycero-3-phosphoglycerol dodecanoyl ⇌ H+ + ddca + Glycerophosphoglycerol | cytosol | 3.1.1.5 | (peg.4032) or (peg.5180) | -
Lysophospholipase L2 (2-acylglycerophosphoethanolamine, n-C12:0) | H2O + 2-Acyl-sn-glycero-3-phosphoethanolamine dodecanoyl ⇌ H+ + Glycerophosphoethanolamine + ddca | cytosol | 3.1.1.5 | (peg.4032) or (peg.5180) | -
Lysophospholipase L2 (2-acylglycerophosphoethanolamine, n-C16:0) | H2O + 2-Acyl-sn-glycero-3-phosphoethanolamine (n-C16:0) ⇌ H+ + Palmitate + Glycerophosphoethanolamine | cytosol | 3.1.1.5 | (peg.4032) or (peg.5180) | -
Hexadecanoate transport via proton symport | H+ [extracellular] + Palmitate [extracellular] ⇌ H+ [cytosol] + Palmitate [cytosol] | several | - | peg.3022 | -
Lysophospholipase L2 (2-acylglycerophosphoglycerol, n-C16:0) | H2O + 2-Acyl-sn-glycero-3-phosphoglycerol hexadecanoyl ⇌ H+ + Palmitate + Glycerophosphoglycerol | cytosol | 3.1.1.5 | (peg.4032) or (peg.5180) | -
Lysophospholipase L2 (2-acylglycerophosphoglycerol, n-C16:1) | H2O + 2-Acyl-sn-glycero-3-phosphoglycerol hexadec-9-enoyl ⇌ H+ + Glycerophosphoglycerol + hexadecenoate | cytosol | 3.1.1.5 | (peg.4032) or (peg.5180) | -
Lysophospholipase L2 (2-acylglycerophosphoglycerol, n-C14:1) | H2O + 2-Acyl-sn-glycero-3-phosphoglycerol tetradec-7-enoyl ⇌ H+ + Glycerophosphoglycerol + tetradecenoate | cytosol | 3.1.1.5 | (peg.4032) or (peg.5180) | -
Lysophospholipase L1 (2-acylglycerophosphoglycerol, n-C14:1) (periplasm) | H2O + 1-Acyl-sn-glycero-3-phosphoglycerol tetradec-7-enoyl ⇌ H+ + Glycerophosphoglycerol + tetradecenoate | cytosol | 3.1.1.5 | (peg.4032) or (peg.5180) | -
Lysophospholipase L1 (2-acylglycerophosphoglycerol, n-C14:0) (periplasm) | H2O + 1-Acyl-sn-glycero-3-phosphoglycerol tetradecanoyl ⇌ H+ + Glycerophosphoglycerol + Myristic acid | cytosol | 3.1.1.5 | (peg.4032) or (peg.5180) | -
Lysophospholipase L1 (2-acylglycerophosphoglycerol, n-C18:0) (periplasm) | H2O + 1-Acyl-sn-glycero-3-phosphoglycerol octadecanoyl ⇌ H+ + Glycerophosphoglycerol + ocdca_C18H35O2 | cytosol | 3.1.1.5 | (peg.4032) or (peg.5180) | -
Lysophospholipase L1 (2-acylglycerophosphoglycerol, n-C18:0) (periplasm) | H2O + 1-Acyl-sn-glycero-3-phosphoglycerol octadecanoyl ⇌ H+ + ocdca + Glycerophosphoglycerol | cytosol | 3.1.1.5 | (peg.4032) or (peg.5180) | -
Octadecanoate transport via proton symport | H+ [extracellular] + ocdca [extracellular] ⇌ H+ [cytosol] + ocdca [cytosol] | several | - | peg.3022 | -
fatty-acid--CoA ligase (octadecanoate) | ATP + CoA + H+ + ocdca → PPi + AMP + strcoa | cytosol | 6.2.1.3 | (peg.2462) or (peg.3636) or (peg.4030 and peg.4031) | -
Lysophospholipase L2 (2-acylglycerophosphoethanolamine, n-C18:0) | H2O + 2-Acyl-sn-glycero-3-phosphoethanolamine (n-C18:0) ⇌ H+ + Glycerophosphoethanolamine + ocdca | cytosol | 3.1.1.5 | (peg.4032) or (peg.5180) | -
Lysophospholipase L1 (2-acylglycerophosphoethanolamine, n-C14:0) (periplasm) | H2O + 1-Acyl-sn-glycero-3-phosphoethanolamine tetradecanoyl ⇌ H+ + Glycerophosphoethanolamine + Myristic acid | cytosol | 3.1.1.5 | (peg.4032) or (peg.5180) | -
Lysophospholipase L2 (2-acylglycerophosphoethanolamine, n-C14:0) | H2O + 2-Acyl-sn-glycero-3-phosphoethanolamine tetradecanoyl ⇌ H+ + Glycerophosphoethanolamine + Myristic acid | cytosol | 3.1.1.5 | (peg.4032) or (peg.5180) | -
fatty-acid--CoA ligase (tetradecanoate) | ATP + CoA + H+ + Myristic acid → PPi + AMP + Myristoyl-CoA | cytosol | 6.2.1.3 | (peg.2462) or (peg.3636) or (peg.4030 and peg.4031) | -
Lysophospholipase L2 (2-acylglycerophosphoglycerol, n-C14:0) | H2O + 2-Acyl-sn-glycero-3-phosphoglycerol tetradecanoyl ⇌ H+ + Glycerophosphoglycerol + Myristic acid | cytosol | 3.1.1.5 | (peg.4032) or (peg.5180) | -
Lysophospholipase L2 (2-acylglycerophosphoglycerol, n-C18:0) | H2O + 2-Acyl-sn-glycero-3-phosphoglycerol octadecanoyl ⇌ H+ + ocdca + Glycerophosphoglycerol | cytosol | 3.1.1.5 | (peg.4032) or (peg.5180) | -
Tetradecanoate transport via proton symport | H+ [extracellular] + Myristic acid [extracellular] ⇌ H+ [cytosol] + Myristic acid [cytosol] | several | - | peg.3022 | -
fatty-acid--CoA ligase (hexadecenoate), peroxisomal | ATP + CoA + H+ + hexadecenoate → PPi + AMP + Hexadecenoyl-CoA | cytosol | 6.2.1.3 | (peg.2462) or (peg.3636) or (peg.4030 and peg.4031) | -
fatty-acid--CoA ligase (octadecenoate) | ATP + CoA + H+ + octadecenoate → PPi + AMP + Octadecenoyl-CoA | cytosol | 6.2.1.3 | (peg.2462) or (peg.3636) or (peg.4030 and peg.4031) | -
4-methyl-3-oxo-hexanoyl-ACP:NADP+ oxidoreductase | NADPH + H+ + 4-methyl-3-oxo-hexanoyl-ACP ⇌ NADP + 4-methyl-3-hydroxy-hexanoyl-ACP | cytosol | 1.1.1.0 | (peg.1479) or (peg.1781) or (peg.2009) or (peg.2014) or (peg.2196) or (peg.2267) or (peg.621) | -
4-methyl-3-hydroxy-hexanoyl-ACP hydro-lyase | 4-methyl-3-hydroxy-hexanoyl-ACP ⇌ H2O + 4-methyl-trans-hex-2-enoyl-ACP | cytosol | 4.2.1.0 | peg.1149 | -
4-methyl-trans-hex-2-enoyl-ACP:NADP+ oxidoreductase (A-specific) | NADPH + H+ + 4-methyl-trans-hex-2-enoyl-ACP → NADP + 4-methyl-hexanoyl-ACP | cytosol | 1.3.1.0 | peg.1419 | -
4-methyl-hexanoyl-ACP:malonyl-[acyl-carrier-protein] C-acyltransferase (decarboxylating) | H+ + Malonyl-acyl-carrierprotein- + 4-methyl-hexanoyl-ACP → CO2 + ACP + 6-methyl-3-oxo-octanoyl-ACP | cytosol | 2.3.1.0 | peg.1481 and peg.3914 | -
6-methyl-3-oxo-octanoyl-ACP:NADP+ oxidoreductase | NADPH + H+ + 6-methyl-3-oxo-octanoyl-ACP ⇌ NADP + 6-methyl-3-hydroxy-octanoyl-ACP | cytosol | 1.1.1.0 | (peg.1479) or (peg.1781) or (peg.2009) or (peg.2014) or (peg.2196) or (peg.2267) or (peg.621) | -
6-methyl-3-hydroxy-octanoyl-ACP hydro-lyase | 6-methyl-3-hydroxy-octanoyl-ACP ⇌ H2O + 6-methyl-trans-oct-2-enoyl-ACP | cytosol | 4.2.1.0 | peg.1149 | -
6-methyl-trans-oct-2-enoyl-ACP:NADP+ oxidoreductase (A-specific) | NADPH + H+ + 6-methyl-trans-oct-2-enoyl-ACP → NADP + 6-methyl-octanoyl-ACP | cytosol | 1.3.1.0 | peg.1419 | -
6-methyl-octanoyl-ACP:malonyl-[acyl-carrier-protein] C-acyltransferase (decarboxylating) | H+ + Malonyl-acyl-carrierprotein- + 6-methyl-octanoyl-ACP → CO2 + ACP + 8-methyl-3-oxo-decanoyl-ACP | cytosol | 2.3.1.0 | peg.1481 and peg.3914 | -
8-methyl-3-oxo-decanoyl-ACP:NADP+ oxidoreductase | NADPH + H+ + 8-methyl-3-oxo-decanoyl-ACP ⇌ NADP + 8-methyl-3-hydroxy-decanoyl-ACP | cytosol | 1.1.1.0 | (peg.1479) or (peg.1781) or (peg.2009) or (peg.2014) or (peg.2196) or (peg.2267) or (peg.621) | -
8-methyl-3-hydroxy-decanoyl-ACP hydro-lyase | 8-methyl-3-hydroxy-decanoyl-ACP ⇌ H2O + 8-methyl-trans-dec-2-enoyl-ACP | cytosol | 4.2.1.0 | peg.1149 | -
8-methyl-trans-dec-2-enoyl-ACP:NADP+ oxidoreductase (A-specific) | NADPH + H+ + 8-methyl-trans-dec-2-enoyl-ACP → NADP + 8-methyl-decanoyl-ACP | cytosol | 1.3.1.0 | peg.1419 | -
8-methyl-decanoyl-ACP:malonyl-[acyl-carrier-protein] C-acyltransferase (decarboxylating) | H+ + Malonyl-acyl-carrierprotein- + 8-methyl-decanoyl-ACP → CO2 + ACP + 10-methyl-3-oxo-dodecanoyl-ACP | cytosol | 2.3.1.0 | peg.1481 and peg.3914 | -
10-methyl-3-oxo-dodecanoyl-ACP:NADP+ oxidoreductase | NADPH + H+ + 10-methyl-3-oxo-dodecanoyl-ACP ⇌ NADP + 10-methyl-3-hydroxy-dodecanoyl-ACP | cytosol | 1.1.1.0 | (peg.1479) or (peg.1781) or (peg.2009) or (peg.2014) or (peg.2196) or (peg.2267) or (peg.621) | -
10-methyl-3-hydroxy-dodecanoyl-ACP hydro-lyase | 10-methyl-3-hydroxy-dodecanoyl-ACP ⇌ H2O + 10-methyl-trans-dodec-2-enoyl-ACP | cytosol | 4.2.1.0 | peg.1149 | -
10-methyl-trans-dodec-2-enoyl-ACP:NADP+ oxidoreductase (A-specific) | NADPH + H+ + 10-methyl-trans-dodec-2-enoyl-ACP → NADP + 10-methyl-dodecanoyl-ACP | cytosol | 1.3.1.0 | peg.1419 | -
10-methyl-dodecanoyl-ACP:malonyl-[acyl-carrier-protein] C-acyltransferase (decarboxylating) | H+ + Malonyl-acyl-carrierprotein- + 10-methyl-dodecanoyl-ACP → CO2 + ACP + 12-methyl-3-oxo-tetra-decanoyl-ACP | cytosol | 2.3.1.0 | peg.1481 and peg.3914 | -
12-methyl-3-oxo-tetra-decanoyl-ACP:NADP+ oxidoreductase | NADPH + H+ + 12-methyl-3-oxo-tetra-decanoyl-ACP ⇌ NADP + 12-methyl-3-hydroxy-tetra-decanoyl-ACP | cytosol | 1.1.1.0 | (peg.1479) or (peg.1781) or (peg.2009) or (peg.2014) or (peg.2196) or (peg.2267) or (peg.621) | -
12-methyl-3-hydroxy-tetra-decanoyl-ACP hydro-lyase | 12-methyl-3-hydroxy-tetra-decanoyl-ACP ⇌ H2O + 12-methyl-trans-tetra-dec-2-enoyl-ACP | cytosol | 4.2.1.0 | peg.1149 | -
12-methyl-trans-tetra-dec-2-enoyl-ACP:NADP+ oxidoreductase (A-specific) | NADPH + H+ + 12-methyl-trans-tetra-dec-2-enoyl-ACP → NADP + 12-methyl-tetra-decanoyl-ACP | cytosol | 1.3.1.0 | peg.1419 | -
12-methyl-tetra-decanoyl-ACP:malonyl-[acyl-carrier-protein] C-acyltransferase (decarboxylating) | H+ + Malonyl-acyl-carrierprotein- + 12-methyl-tetra-decanoyl-ACP → CO2 + ACP + 14-methyl-3-oxo-hexa-decanoyl-ACP | cytosol | 2.3.1.0 | peg.1481 and peg.3914 | -
14-methyl-3-oxo-hexa-decanoyl-ACP:NADP+ oxidoreductase | NADPH + H+ + 14-methyl-3-oxo-hexa-decanoyl-ACP ⇌ NADP + 14-methyl-3-hydroxy-hexa-decanoyl-ACP | cytosol | 1.1.1.0 | (peg.1479) or (peg.1781) or (peg.2009) or (peg.2014) or (peg.2196) or (peg.2267) or (peg.621) | -
14-methyl-3-hydroxy-hexa-decanoyl-ACP hydro-lyase | 14-methyl-3-hydroxy-hexa-decanoyl-ACP ⇌ H2O + 14-methyl-trans-hexa-dec-2-enoyl-ACP | cytosol | 4.2.1.0 | peg.1149 | -
14-methyl-trans-hexa-dec-2-enoyl-ACP:NADP+ oxidoreductase (A-specific) | NADPH + H+ + 14-methyl-trans-hexa-dec-2-enoyl-ACP → NADP + 14-methyl-hexa-decanoyl-ACP | cytosol | 1.3.1.0 | peg.1419 | -
palmitoyl-1-acylglycerol-3-phosphate O-acyltransferase | Palmitoyl-CoA + 1-hexadecanoyl-sn-glycerol 3-phosphate → CoA + 1,2-dihexadecanoyl-sn-glycerol 3-phosphate | cytosol | 2.3.1.51 | (peg.1413) or (peg.4437) or (peg.74) | -
diacylglycerol kinase (n-C16:0) | ATP + 1,2-Diacyl-sn-glycerol dihexadecanoyl ⇌ ADP + 1,2-dihexadecanoyl-sn-glycerol 3-phosphate | cytosol | 2.7.1.107 | peg.1229 | -
CDP-diacylglycerol synthetase (n-C16:0) | CTP + 1,2-dihexadecanoyl-sn-glycerol 3-phosphate ⇌ PPi + CDP-1,2-dihexadecanoylglycerol | cytosol | 2.7.7.41 | peg.1143 | -
Phosphatidylserine syntase (n-C16:0) | L-Serine + CDP-1,2-dihexadecanoylglycerol → CMP + H+ + phosphatidylserine dihexadecanoyl | cytosol | 2.7.8.8 | peg.4645 | -
Phosphatidylserine decarboxylase (n-C16:0) | 2 H+ + phosphatidylserine dihexadecanoyl ⇌ CO2 + phosphatidylethanolamine dihexadecanoyl | cytosol | 4.1.1.65 | peg.4929 | -
1-hexadecanoyl-sn-glycerol 3-phosphate O-acyltransferase (n-C16:0) | Palmitoyl-ACP + 1-hexadecanoyl-sn-glycerol 3-phosphate → ACP + 1,2-dihexadecanoyl-sn-glycerol 3-phosphate | cytosol | 2.3.1.51 | (peg.1413) or (peg.4437) or (peg.74) | -
1-tetradecanoyl-sn-glycerol 3-phosphate O-acyltransferase (n-C14:0) | Myristoyl-ACP + 1-tetradecanoyl-sn-glycerol 3-phosphate → ACP + 1,2-ditetradecanoyl-sn-glycerol 3-phosphate | cytosol | 2.3.1.51 | (peg.1413) or (peg.4437) or (peg.74) | -
5-methyl-3-oxo-hexanoyl-ACP:NADP+ oxidoreductase | NADPH + H+ + 5-methyl-3-oxo-hexanoyl-ACP ⇌ NADP + 5-methyl-3-hydroxy-hexanoyl-ACP | cytosol | 1.1.1.0 | (peg.1479) or (peg.1781) or (peg.2009) or (peg.2014) or (peg.2196) or (peg.2267) or (peg.621) | -
5-methyl-3-hydroxy-hexanoyl-ACP hydro-lyase | 5-methyl-3-hydroxy-hexanoyl-ACP ⇌ H2O + 5-methyl-trans-hex-2-enoyl-ACP | cytosol | 4.2.1.0 | peg.1149 | -
5-methyl-trans-hex-2-enoyl-ACP:NADP+ oxidoreductase (A-specific) | NADPH + H+ + 5-methyl-trans-hex-2-enoyl-ACP → NADP + 5-methyl-hexanoyl-ACP | cytosol | 1.3.1.0 | peg.1419 | -
5-methyl-hexanoyl-ACP:malonyl-[acyl-carrier-protein] C-acyltransferase (decarboxylating) | H+ + Malonyl-acyl-carrierprotein- + 5-methyl-hexanoyl-ACP → CO2 + ACP + 7-methyl-3-oxo-octanoyl-ACP | cytosol | 2.3.1.0 | peg.1481 and peg.3914 | -
7-methyl-3-oxo-octanoyl-ACP:NADP+ oxidoreductase | NADPH + H+ + 7-methyl-3-oxo-octanoyl-ACP ⇌ NADP + 7-methyl-3-hydroxy-octanoyl-ACP | cytosol | 1.1.1.0 | (peg.1479) or (peg.1781) or (peg.2009) or (peg.2014) or (peg.2196) or (peg.2267) or (peg.621) | -